One subsystem of KBase model GCF_000973725.1, a genome-scale metabolic model of Pontibacter korlensis: 7 reactions and 5 genes.
The model file names no subsystems; reactions are grouped by the subsystem or pathway that their identifiers have in BiGG, VMH, KEGG or MetaCyc, so a group may be only a fragment of its pathway.

- NADPH + O2 + H+ + L-Kynurenine → H2O + NADP + 3-Hydroxy-L-kynurenine in the cytosol. L-Kynurenine,NADPH:oxygen oxidoreductase (3-hydroxylating) (EC 1.14.13.9), encoded by PKOR_RS07105.
- H2O + 3-Hydroxy-L-kynurenine → L-Alanine + H+ + 3-Hydroxyanthranilate in the cytosol. 3-Hydroxy-L-kynurenine hydrolase (EC 3.7.1.3), encoded by PKOR_RS07125.
- O2 + 3-Hydroxyanthranilate → H+ + 2-Amino-3-carboxymuconate semialdehyde in the cytosol. 3-Hydroxyanthranilate:oxygen 3,4-oxidoreductase (decyclizing) (EC 1.13.11.6), encoded by PKOR_RS07080.
- 2-Amino-3-carboxymuconate semialdehyde → H2O + Quinolinate in the cytosol. rxn02989, encoded by PKOR_RS07080.
- H2O + Indole-3-acetamide → NH3 + Indoleacetate in the cytosol. Indole-3-acetamide amidohydrolase (EC 3.5.1.4), encoded by PKOR_RS04925.
- O2 + L-Tryptophan → N-Formylkynurenine in the cytosol. L-tryptophan:oxygen 2,3-oxidoreductase (decyclizing) (EC 1.13.11.11, 1.13.11.52), encoded by PKOR_RS18260.
- O2 + Anthranilate + Tetrahydrobiopterin → H2O + Dihydrobiopterin + 3-Hydroxyanthranilate in the cytosol. Anthranilate,tetrahydrobiopterin:oxygen oxidoreductase (3-hydroxylating) (EC 1.14.16.3), no gene assigned.

Genes: PKOR_RS07125, PKOR_RS07105, PKOR_RS07080, PKOR_RS04925, PKOR_RS18260

Subsystem: Tryptophan metabolism